One subsystem of Path2Models BMID000000141813, a genome-scale metabolic model of Lysinibacillus sphaericus (strain C3-41): 29 reactions and 56 genes.
The model assigns no subsystems; reactions are grouped by the KEGG pathway of their KEGG reaction, so a group may be only a fragment of its pathway. Arrows are two-way because the pipeline did not curate directions.

reaction | equation | compartment | EC | gene rule | PMID
5-phosphoribosylamine:diphosphate phospho-alpha-D-ribosyltransferase (glutamate-amidating) | H2O + L-glutamine zwitterion + 5-phosphoribosyl diphosphate ⇌ diphosphate(3-) + 5-phosphonato-D-ribosylaminium(1-) + L-glutamate | intracellular | 2.4.2.14 | Bsph_0215 or MetaCyc_GJEL_229_MONOMER | -
hydrogen-carbonate:L-glutamine amido-ligase (ADP-forming, carbamate-phosphorylating) | H2O + 2 ATP + L-glutamine zwitterion + bicarbonate ⇌ 2 H(+) + carbamoyl phosphate(2-) + 2 ADP + L-glutamate + phosphate | intracellular | 6.3.5.5 | Bsph_1463 or Bsph_1464 or MetaCyc_GJEL_1507_MONOMER or MetaCyc_GJEL_1508_MONOMER | -
carbamoyl-phosphate:L-aspartate carbamoyltransferase | H(+) + N-carbamoyl-L-aspartate(2-) + phosphate ⇌ carbamoyl phosphate(2-) + L-aspartate(1-) | intracellular | 2.1.3.2 | Bsph_1461 or MetaCyc_GJEL_1505_MONOMER | -
IMP:L-aspartate ligase (GDP-forming) | H(+) + IMP(2-) + L-aspartate(1-) + GTP ⇌ 2 H(+) + GDP(2-) + N(6)-(1,2-dicarboxylatoethyl)-AMP(4-) + phosphate | intracellular | 6.3.4.4 | Bsph_4762 or MetaCyc_GJEL_4761_MONOMER | -
N6-(1,2-dicarboxyethyl)AMP AMP-lyase (fumarate-forming) | AMP + fumarate(2-) ⇌ N(6)-(1,2-dicarboxylatoethyl)-AMP(4-) | intracellular | 4.3.2.2 | Bsph_0210 or MetaCyc_GJEL_224_MONOMER | -
L-aspartate:L-glutamine amido-ligase (AMP-forming) | H2O + ATP + L-glutamine zwitterion + L-aspartate(1-) ⇌ H(+) + diphosphate(3-) + AMP + L-asparagine zwitterion + L-glutamate | intracellular | 6.3.5.4 | Bsph_0019 or Bsph_4225 or Bsph_1912 or MetaCyc_GJEL_25_MONOMER or MetaCyc_GJEL_4195_MONOMER | -
L-Asparagine amidohydrolase | NH4(+) + L-aspartate(1-) ⇌ L-asparagine zwitterion + H2O | intracellular | 3.5.1.1, 3.5.1.38, 3.5.5.4 | Bsph_1912 or Bsph_0019 or Bsph_4225 or MetaCyc_GJEL_1950_MONOMER | -
L-aspartate:ammonia ligase (AMP-forming) | H(+) + diphosphate(3-) + AMP + L-asparagine zwitterion ⇌ NH4(+) + ATP + L-aspartate(1-) | intracellular | 6.3.1.1, 6.3.5.4 | Bsph_0019 or Bsph_1912 or Bsph_4225 or MetaCyc_GJEL_25_MONOMER or MetaCyc_GJEL_4195_MONOMER | -
aspartate racemase | D-aspartate(1-) ⇌ L-aspartate(1-) | intracellular | 5.1.1.13 | Bsph_0277 or Bsph_2278 or MetaCyc_GJEL_290_MONOMER | -
L-Aspartic acid:oxygen oxidoreductase (deaminating) | H2O + dioxygen + L-aspartate(1-) ⇌ NH4(+) + hydrogen peroxide + oxaloacetate | intracellular | 1.4.3.15, 1.4.3.16, 1.4.3.2 | Bsph_4289 | -
L-Aspartate ammonia-lyase | NH4(+) + fumarate(2-) ⇌ L-aspartate(1-) | intracellular | 3.5.1.38, 4.3.1.1 | Bsph_2697 or MetaCyc_GJEL_2707_MONOMER | -
L-Aspartate:2-oxoglutarate aminotransferase | oxaloacetate + L-glutamate ⇌ 2-oxoglutarate + L-aspartate(1-) | intracellular | 2.6.1.1 | Bsph_2073 or MetaCyc_GJEL_2103_MONOMER | -
L-glutamate:NAD+ oxidoreductase (deaminating) | H2O + NAD(+) + L-glutamate ⇌ H(+) + NADH(2-) + NH4(+) + 2-oxoglutarate | intracellular | 1.4.1.2, 1.4.1.3, 1.4.1.4 | Bsph_0624 or Bsph_2152 or Bsph_2073 or MetaCyc_GJEL_653_MONOMER | -
L-Glutamate:NADP+ oxidoreductase (deaminating) | H2O + NADP(+) + L-glutamate ⇌ H(+) + NH4(+) + 2-oxoglutarate + NADPH | intracellular | 1.4.1.13, 1.4.1.2, 1.4.1.3, 1.4.1.4 | Bsph_2152 or Bsph_0624 or Bsph_2073 or MetaCyc_GJEL_2179_MONOMER | -
L-glutamate:NAD+ oxidoreductase (transaminating) | H(+) + NADH(2-) + 2-oxoglutarate + L-glutamine zwitterion ⇌ NAD(+) + 2 L-glutamate | intracellular | 1.4.1.14 | Bsph_0624 or Bsph_2073 or Bsph_2152 or Bsph_0019 or Bsph_4225 | -
L-Glutamate:ammonia ligase (ADP-forming) | H(+) + L-glutamine zwitterion + ADP + phosphate ⇌ NH4(+) + ATP + L-glutamate | intracellular | 6.3.1.2 | Bsph_1732 or MetaCyc_GJEL_1709_MONOMER or MetaCyc_GJEL_1710_MONOMER or MetaCyc_GJEL_1772_MONOMER | -
(S)-1-pyrroline-5-carboxylate:NAD+ oxidoreductase | 2 H2O + (S)-1-pyrroline-5-carboxylate + NAD(+) ⇌ H(+) + NADH(2-) + L-glutamate | intracellular | 1.5.1.-, 1.5.1.12 | Bsph_0622 | -
(S)-1-pyrroline-5-carboxylate:NADP+ oxidoreductase | 2 H2O + (S)-1-pyrroline-5-carboxylate + NADP(+) ⇌ H(+) + NADPH + L-glutamate | intracellular | 1.5.1.12 | Bsph_0622 or MetaCyc_GJEL_651_MONOMER or MetaCyc_GJEL_1173_MONOMER or MetaCyc_GJEL_1174_MONOMER or MetaCyc_GJEL_1175_MONOMER | -
L-glutamine:D-fructose-6-phosphate isomerase (deaminating) | L-glutamine zwitterion + beta-D-fructofuranose 6-phosphate(2-) ⇌ 2-ammonio-2-deoxy-D-glucopyranose 6-phosphate(1-) + L-glutamate | intracellular | 2.6.1.16 | Bsph_1258 or Bsph_4563 or Bsph_0351 or Bsph_2350 or MetaCyc_GJEL_1304_MONOMER or MetaCyc_GJEL_4555_MONOMER | -
L-Glutamine amidohydrolase | H2O + L-glutamine zwitterion ⇌ NH4(+) + L-glutamate | intracellular | 1.4.1.13, 1.4.7.1, 3.5.1.2, 3.5.1.38, 4.3.3.6, 6.3.5.4, 6.3.5.5 | Bsph_1732 or MetaCyc_GJEL_27_MONOMER or MetaCyc_GJEL_25_MONOMER or MetaCyc_GJEL_1507_MONOMER or MetaCyc_GJEL_1508_MONOMER or MetaCyc_GJEL_4195_MONOMER | -
L-Glutamate:NADP+ oxidoreductase (transaminating) | H(+) + 2-oxoglutarate + L-glutamine zwitterion + NADPH ⇌ NADP(+) + 2 L-glutamate | intracellular | 1.4.1.13 | Bsph_0624 or Bsph_2073 or Bsph_2152 or Bsph_0019 or Bsph_4225 | -
L-Alanine:2-oxoglutarate aminotransferase | pyruvate + L-glutamate ⇌ 2-oxoglutarate + L-alanine zwitterion | intracellular | 2.6.1.2 | Bsph_4140 or Bsph_2073 | -
4-aminobutanoate:2-oxoglutarate aminotransferase | 4-oxobutanoate + L-glutamate ⇌ 4-aminobutanoate + 2-oxoglutarate | intracellular | 2.6.1.19 | MetaCyc_GJEL_652_MONOMER | -
L-Alanine:NAD+ oxidoreductase (deaminating) | H2O + L-alanine zwitterion + NAD(+) ⇌ H(+) + NADH(2-) + NH4(+) + pyruvate | intracellular | 1.4.1.1 | Bsph_4140 or MetaCyc_GJEL_4110_MONOMER | -
Carbon-dioxide:ammonia ligase (ADP-forming,carbamate-phosphorylating) | 3 H(+) + carbamoyl phosphate(2-) + 2 ADP + phosphate ⇌ CO(2) + NH4(+) + H2O + 2 ATP | intracellular | 6.3.4.16 | Bsph_2904 | -
L-Alanine:glyoxylate aminotransferase | pyruvate + glycine ⇌ L-alanine zwitterion + glyoxylate | intracellular | 2.6.1.44 | Bsph_4140 | -
L-alanine:oxaloacetate aminotransferase | pyruvate + L-aspartate(1-) ⇌ L-alanine zwitterion + oxaloacetate | intracellular | 2.6.1.12 | Bsph_4140 | -
L-Citrulline:L-aspartate ligase (AMP-forming) | H(+) + diphosphate(3-) + AMP + (N(omega)-L-arginino)succinate(1-) ⇌ L-citrulline zwitterion + ATP + L-aspartate(1-) | intracellular | 6.3.4.5 | Bsph_3411 or MetaCyc_GJEL_3396_MONOMER | -
2-(Nomega-L-arginino)succinate arginine-lyase (fumarate-forming) | L-argininium(1+) + fumarate(2-) ⇌ (N(omega)-L-arginino)succinate(1-) | intracellular | 4.3.2.1 | Bsph_0648 or Bsph_3410 or MetaCyc_GJEL_677_MONOMER or MetaCyc_GJEL_3395_MONOMER | -

Subsystem: Alanine, aspartate and glutamate metabolism